Bifidobacterium longum NCC2705 (ModelSEED/ProjectNotebooks): Propanoate metabolism
Organism: Bifidobacterium longum NCC2705
4 reactions and 4 genes.
The model file names no subsystems; reactions are grouped by the subsystem or pathway that their identifiers have in BiGG, VMH, KEGG or MetaCyc, so a group may be only a fragment of its pathway.

1. ATP:acetate phosphotransferase, EC 2.7.2.1, 2.7.2.15
   ATP + Propionate + H+ <=> Propionyl phosphate + ADP  (cytosol)
   Genes: peg_910

2. acetyl-CoA:phosphate acetyltransferase, EC 2.3.1.-, 2.3.1.222, 2.3.1.8
   Propionyl-CoA + H+ + Phosphate <=> Propionyl phosphate + CoA  (cytosol)
   Genes: peg_909

3. Propane-1,2-diol:NAD+ oxidoreductase, EC 1.1.1.77
   NAD + 1,2-Propanediol <=> NADH + L-Lactaldehyde + H+  (cytosol)
   Genes: peg_1591

4. Acetyl-CoA:formate C-acetyltransferase, EC 2.3.1.-, 2.3.1.54
   CoA + 2-Oxobutyrate <=> Propionyl-CoA + Formate  (cytosol)
   Genes: peg_894

Genes: peg_909, peg_910, peg_1591, peg_894